One subsystem of AGORA2 Lactobacillus reuteri ERR2221127, a genome-scale metabolic model of Lactobacillus reuteri ERR2221127, version 2.01: 9 reactions and 9 genes.
Reactions are grouped by the subsystem they have in other AGORA2 strains.

- N-Acetyl-D-glucosamine 1-phosphate + H+ + UTP => Diphosphate + UDP-N-acetyl-alpha-D-glucosamine(2-) in the cytoplasm. UDP-N-Acetylglucosamine Diphosphorylase (EC 2.7.7.23), encoded by ERR2221127.contigs.RAST.CDS.813 and ERR2221127.contigs.RAST.CDS.813.
- UDP-N-acetyl-alpha-D-glucosamine(2-) <=> UDP-N-acetyl-D-mannosamine in the cytoplasm. UDP-N-acetylglucosamine 2-epimerase (EC 5.1.3.14), encoded by ERR2221127.contigs.RAST.CDS.1140 or ERR2221127.contigs.RAST.CDS.997.
- UDP-N-acetyl-D-mannosamine + Undecaprenyl diphospho N-acetyl-glucosamine <=> N-Acetyl-beta-D-mannosaminyl-1,4-N-acetyl-D- glucosaminyldiphosphoundecaprenol + H+ + UDP in the cytoplasm. beta-1,4-N-acetylmannosaminyltransferase (EC 2.4.1.187), no gene assigned.
- H2O + UDP-N-acetyl-alpha-D-glucosamine(2-) <=> N-acetyl-D-mannosamine + H+ + UDP in the cytoplasm. UDP-N-acetyl-D-glucosamine 2-epimerase (Hydrolysis) (EC 3.2.1.183, 5.1.3.14, 5.1.3.7), encoded by ERR2221127.contigs.RAST.CDS.1140 or ERR2221127.contigs.RAST.CDS.997.
- UDP-N-acetyl-alpha-D-glucosamine(2-) <=> UDP-N-acetyl-D-galactosamine(2-) in the cytoplasm. UDP-N-Acetylglucosamine 4-Epimerase (EC 5.1.3.7), encoded by ERR2221127.contigs.RAST.CDS.1113.
- Phosphoenolpyruvate + UDP-N-acetyl-alpha-D-glucosamine(2-) <=> phosphate + UDP-N-acetyl-3-O-(1-carboxyvinyl)-D-glucosamine in the cytoplasm. UDP-N-acetylglucosamine 1-carboxyvinyltransferase (EC 2.5.1.7), encoded by ERR2221127.contigs.RAST.CDS.1893 or ERR2221127.contigs.RAST.CDS.464.
- UDP-D-galactose(2-) => UDP-D-galacto-1,4-furanose in the cytoplasm. UDPgalactopyranose mutase (EC 5.4.99.9), encoded by ERR2221127.contigs.RAST.CDS.1100.
- D-Glucosamine 6-phosphate + H2O => D-Fructose 6-phosphate + Ammonium in the cytoplasm. Glucosamine-6-Phosphate Deaminase (EC 3.5.99.6), encoded by ERR2221127.contigs.RAST.CDS.617.
- D-Fructose 6-phosphate + L-glutamine => D-Glucosamine 6-phosphate + L-glutamate in the cytoplasm. Glutamine-Fructose-6-Phosphate Transaminase (EC 2.6.1.16), encoded by ERR2221127.contigs.RAST.CDS.1073.

Subsystem: Aminosugar metabolism